Biosynthesis of amino acids - Marinobacter sp. LQ44
KEGG pathway mlq01230
Organism: Marinobacter sp. LQ44 (Prokaryotes > Bacteria > other Gammaproteobacteria > Marinobacter)
Genes are placed on KEGG's reference pathway by orthology. The organism may not use every step.
Class: Pathway map

Valine/isoleucine biosynthesis, pyruvate => valine / 2-oxobutanoate => isoleucine (module M00019, complete in this genome)
Step 1: Pyruvate => (S)-2-Acetolactate. (S)-2-Acetolactate + CO2 <=> 2 Pyruvate (R00226, EC 2.2.1.6). Catalysed by acetolactate synthase I/II/III large subunit: ASQ50_07835, ASQ50_15445, ASQ50_16330, ASQ50_17575; acetolactate synthase I/III small subunit: ilvH (ASQ50_15450); acetolactate synthase II small subunit: ASQ50_17570.
Step 2: (S)-2-Acetolactate <=> 3-Hydroxy-3-methyl-2-oxobutanoic acid (R05071, EC 1.1.1.86). Catalysed by ketol-acid reductoisomerase: ASQ50_15455.
Step 3: 3-Hydroxy-3-methyl-2-oxobutanoic acid => (R)-2,3-Dihydroxy-3-methylbutanoate. (R)-2,3-Dihydroxy-3-methylbutanoate + NADP+ <=> 3-Hydroxy-3-methyl-2-oxobutanoic acid + NADPH + H+ (R04440, EC 1.1.1.86). Catalysed by ketol-acid reductoisomerase: ASQ50_15455.
Alternative to steps 2-3: (S)-2-Acetolactate => (R)-2,3-Dihydroxy-3-methylbutanoate. (R)-2,3-Dihydroxy-3-methylbutanoate + NADP+ <=> (S)-2-Acetolactate + NADPH + H+ (R04439, EC 1.1.1.86). Catalysed by ketol-acid reductoisomerase: ASQ50_15455.
Step 4: (R)-2,3-Dihydroxy-3-methylbutanoate => 3-Methyl-2-oxobutanoic acid. (R)-2,3-Dihydroxy-3-methylbutanoate <=> 3-Methyl-2-oxobutanoic acid + H2O (R04441, EC 4.2.1.9). Catalysed by dihydroxy-acid dehydratase: ASQ50_15780, ASQ50_17565.
Step 5: 3-Methyl-2-oxobutanoic acid <=> L-Valine. L-Valine + 2-Oxoglutarate <=> 3-Methyl-2-oxobutanoic acid + L-Glutamate (R01214, EC 2.6.1.42). Catalysed by branched-chain amino acid aminotransferase: ASQ50_14975.
Step 6: New starting compound: 2-Oxobutanoate => (S)-2-Aceto-2-hydroxybutanoate. Pyruvate + 2-Oxobutanoate <=> (S)-2-Aceto-2-hydroxybutanoate + CO2 (R08648, EC 2.2.1.6). Catalysed by acetolactate synthase I/II/III large subunit: ASQ50_07835, ASQ50_15445, ASQ50_16330, ASQ50_17575; acetolactate synthase I/III small subunit: ilvH; acetolactate synthase II small subunit: ASQ50_17570.
Step 7: (S)-2-Aceto-2-hydroxybutanoate <=> (R)-3-Hydroxy-3-methyl-2-oxopentanoate (R05069, EC 1.1.1.86). Catalysed by ketol-acid reductoisomerase: ASQ50_15455.
Step 8: (R)-3-Hydroxy-3-methyl-2-oxopentanoate => (R)-2,3-Dihydroxy-3-methylpentanoate. (R)-2,3-Dihydroxy-3-methylpentanoate + NADP+ <=> (R)-3-Hydroxy-3-methyl-2-oxopentanoate + NADPH + H+ (R05068, EC 1.1.1.86). Catalysed by ketol-acid reductoisomerase: ASQ50_15455.
Step 9: (R)-2,3-Dihydroxy-3-methylpentanoate => (S)-3-Methyl-2-oxopentanoic acid. (R)-2,3-Dihydroxy-3-methylpentanoate <=> (S)-3-Methyl-2-oxopentanoic acid + H2O (R05070, EC 4.2.1.9). Catalysed by dihydroxy-acid dehydratase: ASQ50_15780, ASQ50_17565.
Step 10: (S)-3-Methyl-2-oxopentanoic acid <=> L-Isoleucine. L-Isoleucine + 2-Oxoglutarate <=> (S)-3-Methyl-2-oxopentanoic acid + L-Glutamate (R02199, EC 2.6.1.42). Catalysed by branched-chain amino acid aminotransferase: ASQ50_14975.

Lysine biosynthesis, succinyl-DAP pathway, aspartate => lysine (module M00016, complete in this genome)
Step 1: L-Aspartate => 4-Phospho-L-aspartate. ATP + L-Aspartate <=> ADP + 4-Phospho-L-aspartate (R00480, EC 2.7.2.4). Catalysed by aspartate kinase: ASQ50_03255, ASQ50_10130.
Step 2: 4-Phospho-L-aspartate => L-Aspartate 4-semialdehyde. L-Aspartate 4-semialdehyde + Orthophosphate + NADP+ <=> 4-Phospho-L-aspartate + NADPH + H+ (R02291, EC 1.2.1.11). Catalysed by aspartate-semialdehyde dehydrogenase: ASQ50_00635.
Step 3: L-Aspartate 4-semialdehyde => (2S,4S)-4-Hydroxy-2,3,4,5-tetrahydrodipicolinate. L-Aspartate 4-semialdehyde + Pyruvate <=> (2S,4S)-4-Hydroxy-2,3,4,5-tetrahydrodipicolinate + H2O (R10147, EC 4.3.3.7). Catalysed by 4-hydroxy-tetrahydrodipicolinate synthase: ASQ50_00030.
Step 4: (2S,4S)-4-Hydroxy-2,3,4,5-tetrahydrodipicolinate => 2,3,4,5-Tetrahydrodipicolinate. 2,3,4,5-Tetrahydrodipicolinate + NAD+ + H2O <=> (2S,4S)-4-Hydroxy-2,3,4,5-tetrahydrodipicolinate + NADH + H+ (R04198, EC 1.17.1.8). Catalysed by 4-hydroxy-tetrahydrodipicolinate reductase: ASQ50_07755. Alternatively: 2,3,4,5-Tetrahydrodipicolinate + NADP+ + H2O <=> (2S,4S)-4-Hydroxy-2,3,4,5-tetrahydrodipicolinate + NADPH + H+ (R04199, EC 1.17.1.8). Catalysed by 4-hydroxy-tetrahydrodipicolinate reductase: ASQ50_07755.
Step 5: 2,3,4,5-Tetrahydrodipicolinate => N-Succinyl-2-L-amino-6-oxoheptanedioate. Succinyl-CoA + 2,3,4,5-Tetrahydrodipicolinate + H2O <=> CoA + N-Succinyl-2-L-amino-6-oxoheptanedioate (R04365, EC 2.3.1.117). Catalysed by 2,3,4,5-tetrahydropyridine-2,6-dicarboxylate N-succinyltransferase: ASQ50_04010.
Step 6: N-Succinyl-2-L-amino-6-oxoheptanedioate => N-Succinyl-LL-2,6-diaminoheptanedioate. N-Succinyl-LL-2,6-diaminoheptanedioate + 2-Oxoglutarate <=> N-Succinyl-2-L-amino-6-oxoheptanedioate + L-Glutamate (R04475, EC 2.6.1.17). Catalysed by N-succinyldiaminopimelate aminotransferase: ASQ50_04000.
Step 7: N-Succinyl-LL-2,6-diaminoheptanedioate => LL-2,6-Diaminoheptanedioate. N-Succinyl-LL-2,6-diaminoheptanedioate + H2O <=> Succinate + LL-2,6-Diaminoheptanedioate (R02734, EC 3.5.1.18). Catalysed by succinyl-diaminopimelate desuccinylase: ASQ50_04015.
Step 8: LL-2,6-Diaminoheptanedioate <=> meso-2,6-Diaminoheptanedioate (R02735, EC 5.1.1.7). Catalysed by diaminopimelate epimerase: ASQ50_13705.
Step 9: meso-2,6-Diaminoheptanedioate => L-Lysine. meso-2,6-Diaminoheptanedioate <=> L-Lysine + CO2 (R00451, EC 4.1.1.20). Catalysed by diaminopimelate decarboxylase: ASQ50_13700.

Histidine biosynthesis, PRPP => histidine (module M00026, complete in this genome)
Step 1: 5-Phospho-alpha-D-ribose 1-diphosphate => 1-(5-Phospho-D-ribosyl)-ATP. 1-(5-Phospho-D-ribosyl)-ATP + Diphosphate <=> ATP + 5-Phospho-alpha-D-ribose 1-diphosphate (R01071, EC 2.4.2.17). Catalysed by ATP phosphoribosyltransferase: hisG (ASQ50_04800); ATP phosphoribosyltransferase regulatory subunit: hisZ (ASQ50_05115).
Step 2: 1-(5-Phospho-D-ribosyl)-ATP => Phosphoribosyl-AMP. 1-(5-Phospho-D-ribosyl)-ATP + H2O <=> Phosphoribosyl-AMP + Diphosphate (R04035, EC 3.6.1.31). Catalysed by phosphoribosyl-ATP pyrophosphohydrolase: ASQ50_08090.
Step 3: Phosphoribosyl-AMP => 5-(5-Phospho-D-ribosylaminoformimino)-1-(5-phosphoribosyl)-imidazole-4-carboxamide. Phosphoribosyl-AMP + H2O <=> 5-(5-Phospho-D-ribosylaminoformimino)-1-(5-phosphoribosyl)-imidazole-4-carboxamide (R04037, EC 3.5.4.19). Catalysed by phosphoribosyl-AMP cyclohydrolase: hisI (ASQ50_08085).
Step 4: 5-(5-Phospho-D-ribosylaminoformimino)-1-(5-phosphoribosyl)-imidazole-4-carboxamide <=> N-(5'-Phospho-D-1'-ribulosylformimino)-5-amino-1-(5''-phospho-D-ribosyl)-4-imidazolecarboxamide (R04640, EC 5.3.1.16). Catalysed by phosphoribosylformimino-5-aminoimidazole carboxamide ribotide isomerase: ASQ50_07300.
Step 5: N-(5'-Phospho-D-1'-ribulosylformimino)-5-amino-1-(5''-phospho-D-ribosyl)-4-imidazolecarboxamide => D-erythro-1-(Imidazol-4-yl)glycerol 3-phosphate. N-(5'-Phospho-D-1'-ribulosylformimino)-5-amino-1-(5''-phospho-D-ribosyl)-4-imidazolecarboxamide + L-Glutamine <=> D-erythro-1-(Imidazol-4-yl)glycerol 3-phosphate + 1-(5'-Phosphoribosyl)-5-amino-4-imidazolecarboxamide + L-Glutamate (R04558, EC 4.3.2.10). Catalysed by imidazole glycerol-phosphate synthase subunit HisF: ASQ50_07295; imidazole glycerol-phosphate synthase subunit HisH: hisH (ASQ50_07305).
Step 6: D-erythro-1-(Imidazol-4-yl)glycerol 3-phosphate => 3-(Imidazol-4-yl)-2-oxopropyl phosphate. D-erythro-1-(Imidazol-4-yl)glycerol 3-phosphate <=> 3-(Imidazol-4-yl)-2-oxopropyl phosphate + H2O (R03457, EC 4.2.1.19). Catalysed by imidazoleglycerol-phosphate dehydratase: ASQ50_07310.
Step 7: 3-(Imidazol-4-yl)-2-oxopropyl phosphate => L-Histidinol phosphate. L-Histidinol phosphate + 2-Oxoglutarate <=> 3-(Imidazol-4-yl)-2-oxopropyl phosphate + L-Glutamate (R03243, EC 2.6.1.9). Catalysed by histidinol-phosphate aminotransferase: ASQ50_02960, ASQ50_04790.
Step 8: L-Histidinol phosphate => L-Histidinol. L-Histidinol phosphate + H2O <=> L-Histidinol + Orthophosphate (R03013, EC 3.1.3.15). Catalysed by histidinol-phosphatase: ASQ50_15115.
Step 9: L-Histidinol => L-Histidinal. L-Histidinol + NAD+ <=> L-Histidinal + NADH + H+ (R03012, EC 1.1.1.23). Catalysed by histidinol dehydrogenase: ASQ50_04795.
Step 10: L-Histidinal => L-Histidine. L-Histidinal + H2O + NAD+ <=> L-Histidine + NADH + H+ (R01163, EC 1.1.1.23). Catalysed by histidinol dehydrogenase: ASQ50_04795.

Shikimate pathway, phosphoenolpyruvate + erythrose-4P => chorismate (module M00022, complete in this genome)
Step 1: Phosphoenolpyruvate + D-Erythrose 4-phosphate => 2-Dehydro-3-deoxy-D-arabino-heptonate 7-phosphate. Phosphoenolpyruvate + D-Erythrose 4-phosphate + H2O <=> 2-Dehydro-3-deoxy-D-arabino-heptonate 7-phosphate + Orthophosphate (R01826, EC 2.5.1.54). Catalysed by 3-deoxy-7-phosphoheptulonate synthase: ASQ50_00720, ASQ50_13055; 3-deoxy-7-phosphoheptulonate synthase: ASQ50_19205.
Step 2: 2-Dehydro-3-deoxy-D-arabino-heptonate 7-phosphate => 3-Dehydroquinate. 2-Dehydro-3-deoxy-D-arabino-heptonate 7-phosphate <=> 3-Dehydroquinate + Orthophosphate (R03083, EC 4.2.3.4). Catalysed by 3-dehydroquinate synthase: ASQ50_15205.
Step 3: 3-Dehydroquinate => 3-Dehydroshikimate. 3-Dehydroquinate <=> 3-Dehydroshikimate + H2O (R03084, EC 4.2.1.10). Catalysed by 3-dehydroquinate dehydratase II: ASQ50_08210.
Step 4: 3-Dehydroshikimate => Shikimate. Shikimate + NADP+ <=> 3-Dehydroshikimate + NADPH + H+ (R02413, EC 1.1.1.25). Catalysed by shikimate dehydrogenase: aroE (ASQ50_10575).
Step 5: Shikimate => Shikimate 3-phosphate. ATP + Shikimate <=> ADP + Shikimate 3-phosphate (R02412, EC 2.7.1.71). Catalysed by shikimate kinase: ASQ50_15200.
Step 6: Shikimate 3-phosphate => 5-O-(1-Carboxyvinyl)-3-phosphoshikimate. Phosphoenolpyruvate + Shikimate 3-phosphate <=> Orthophosphate + 5-O-(1-Carboxyvinyl)-3-phosphoshikimate (R03460, EC 2.5.1.19). Catalysed by cyclohexadieny/prephenate dehydrogenase / 3-phosphoshikimate 1-carboxyvinyltransferase: ASQ50_02955.
Step 7: 5-O-(1-Carboxyvinyl)-3-phosphoshikimate => Chorismate. 5-O-(1-Carboxyvinyl)-3-phosphoshikimate <=> Chorismate + Orthophosphate (R01714, EC 4.2.3.5). Catalysed by chorismate synthase: ASQ50_00600.

Glycolysis, core module involving three-carbon compounds (module M00002, complete in this genome)
Step 1: Glycerone phosphate <=> D-Glyceraldehyde 3-phosphate. D-Glyceraldehyde 3-phosphate <=> Glycerone phosphate (R01015, EC 5.3.1.1). Catalysed by triosephosphate isomerase (TIM): ASQ50_07715.
Step 2: D-Glyceraldehyde 3-phosphate <=> 3-Phospho-D-glyceroyl phosphate. D-Glyceraldehyde 3-phosphate + Orthophosphate + NAD+ <=> 3-Phospho-D-glyceroyl phosphate + NADH + H+ (R01061, EC 1.2.1.12, 1.2.1.59). Catalysed by glyceraldehyde 3-phosphate dehydrogenase (phosphorylating): ASQ50_19150, gapA (ASQ50_19740); glyceraldehyde-3-phosphate dehydrogenase (NAD(P)+) (phosphorylating): ASQ50_01600. Alternatively: D-Glyceraldehyde 3-phosphate + Orthophosphate + NADP+ <=> 3-Phospho-D-glyceroyl phosphate + NADPH + H+ (R01063, EC 1.2.1.59). Catalysed by glyceraldehyde-3-phosphate dehydrogenase (NAD(P)+) (phosphorylating): ASQ50_01600.
Step 3: 3-Phospho-D-glyceroyl phosphate <=> 3-Phospho-D-glycerate. ATP + 3-Phospho-D-glycerate <=> ADP + 3-Phospho-D-glyceroyl phosphate (R01512, EC 2.7.2.3). Catalysed by phosphoglycerate kinase: ASQ50_06415.
Step 4: 3-Phospho-D-glycerate <=> 2-Phospho-D-glycerate. 2-Phospho-D-glycerate <=> 3-Phospho-D-glycerate (R01518, EC 5.4.2.12). Catalysed by 2,3-bisphosphoglycerate-independent phosphoglycerate mutase: ASQ50_07275.
Step 5: 2-Phospho-D-glycerate <=> Phosphoenolpyruvate. 2-Phospho-D-glycerate <=> Phosphoenolpyruvate + H2O (R00658, EC 4.2.1.11). Catalysed by enolase 1/2/3: eno (ASQ50_03480).
Step 6: Phosphoenolpyruvate => Pyruvate. ATP + Pyruvate <=> ADP + Phosphoenolpyruvate (R00200, EC 2.7.1.40). Catalysed by pyruvate kinase: ASQ50_08655, ASQ50_19735.

Tryptophan biosynthesis, chorismate => tryptophan (module M00023, complete in this genome)
Step 1: Chorismate => Anthranilate. Chorismate + Ammonia <=> Anthranilate + Pyruvate + H2O (R00985, EC 4.1.3.27). Catalysed by anthranilate synthase component I: ASQ50_12820; anthranilate synthase component II: ASQ50_12815. Alternatively: Chorismate + L-Glutamine <=> Anthranilate + Pyruvate + L-Glutamate (R00986, EC 4.1.3.27). Catalysed by anthranilate synthase component I: ASQ50_12820; anthranilate synthase component II: ASQ50_12815.
Step 2: Anthranilate => N-(5-Phospho-D-ribosyl)anthranilate. N-(5-Phospho-D-ribosyl)anthranilate + Diphosphate <=> Anthranilate + 5-Phospho-alpha-D-ribose 1-diphosphate (R01073, EC 2.4.2.18). Catalysed by anthranilate phosphoribosyltransferase: trpD (ASQ50_12810).
Step 3: N-(5-Phospho-D-ribosyl)anthranilate <=> 1-(2-Carboxyphenylamino)-1-deoxy-D-ribulose 5-phosphate (R03509, EC 5.3.1.24). Catalysed by phosphoribosylanthranilate isomerase: ASQ50_00650.
Step 4: 1-(2-Carboxyphenylamino)-1-deoxy-D-ribulose 5-phosphate => Indoleglycerol phosphate. 1-(2-Carboxyphenylamino)-1-deoxy-D-ribulose 5-phosphate <=> Indoleglycerol phosphate + CO2 + H2O (R03508, EC 4.1.1.48). Catalysed by indole-3-glycerol phosphate synthase: trpC (ASQ50_12805).
Step 5: Indoleglycerol phosphate => L-Tryptophan. L-Serine + Indoleglycerol phosphate <=> L-Tryptophan + D-Glyceraldehyde 3-phosphate + H2O (R02722, EC 4.2.1.20). Catalysed by tryptophan synthase alpha chain: ASQ50_00660; tryptophan synthase beta chain: ASQ50_00655.

Threonine biosynthesis, aspartate => homoserine => threonine (module M00018, complete in this genome)
Step 1: L-Aspartate => 4-Phospho-L-aspartate. Reaction R00480 (ASQ50_03255, ASQ50_10130), as in step 1 of module M00016.
Step 2: 4-Phospho-L-aspartate => L-Aspartate 4-semialdehyde. Reaction R02291 (ASQ50_00635), as in step 2 of module M00016.
Step 3: L-Aspartate 4-semialdehyde => L-Homoserine. L-Homoserine + NAD+ <=> L-Aspartate 4-semialdehyde + NADH + H+ (R01773, EC 1.1.1.3). Catalysed by homoserine dehydrogenase: ASQ50_16530. Alternatively: L-Homoserine + NADP+ <=> L-Aspartate 4-semialdehyde + NADPH + H+ (R01775, EC 1.1.1.3). Catalysed by homoserine dehydrogenase: ASQ50_16530.
Step 4: L-Homoserine => O-Phospho-L-homoserine. ATP + L-Homoserine <=> ADP + O-Phospho-L-homoserine (R01771, EC 2.7.1.39). Catalysed by phosphoserine / homoserine phosphotransferase: thrH (ASQ50_00535).
Step 5: O-Phospho-L-homoserine => L-Threonine. O-Phospho-L-homoserine + H2O <=> L-Threonine + Orthophosphate (R01466, EC 4.2.3.1). Catalysed by threonine synthase: ASQ50_16535.

Pentose phosphate pathway, non-oxidative phase, fructose-6P => ribose-5P (module M00007, complete in this genome)
Step 1: D-Fructose 6-phosphate + D-Glyceraldehyde 3-phosphate <=> D-Erythrose 4-phosphate + D-Xylulose 5-phosphate (R01067, EC 2.2.1.1). Catalysed by transketolase: ASQ50_06425.
Step 2: D-Erythrose 4-phosphate + D-Fructose 6-phosphate <=> Sedoheptulose 7-phosphate + D-Glyceraldehyde 3-phosphate. Sedoheptulose 7-phosphate + D-Glyceraldehyde 3-phosphate <=> D-Erythrose 4-phosphate + D-Fructose 6-phosphate (R08575, EC 2.2.1.2). Catalysed by transaldolase: ASQ50_19215.
Step 3: Sedoheptulose 7-phosphate + D-Glyceraldehyde 3-phosphate <=> D-Ribose 5-phosphate + D-Xylulose 5-phosphate (R01641, EC 2.2.1.1). Catalysed by transketolase: ASQ50_06425.
Step 4: D-Xylulose 5-phosphate <=> D-Ribulose 5-phosphate. D-Ribulose 5-phosphate <=> D-Xylulose 5-phosphate (R01529, EC 5.1.3.1). Catalysed by ribulose-phosphate 3-epimerase: ASQ50_12830.
Step 5: D-Ribulose 5-phosphate <=> D-Ribose 5-phosphate. D-Ribose 5-phosphate <=> D-Ribulose 5-phosphate (R01056, EC 5.3.1.6). Catalysed by ribose 5-phosphate isomerase A: ASQ50_08180.

Serine biosynthesis, glycerate-3P => serine (module M00020, complete in this genome)
Step 1: 3-Phospho-D-glycerate <=> 3-Phosphonooxypyruvate. 3-Phospho-D-glycerate + NAD+ <=> 3-Phosphonooxypyruvate + NADH + H+ (R01513, EC 1.1.1.95). Catalysed by D-3-phosphoglycerate dehydrogenase / 2-oxoglutarate reductase: ASQ50_05380.
Step 2: 3-Phosphonooxypyruvate <=> O-Phospho-L-serine. O-Phospho-L-serine + 2-Oxoglutarate <=> 3-Phosphonooxypyruvate + L-Glutamate (R04173, EC 2.6.1.52). Catalysed by phosphoserine aminotransferase: ASQ50_02970.
Step 3: O-Phospho-L-serine => L-Serine. O-Phospho-L-serine + H2O <=> L-Serine + Orthophosphate (R00582, EC 3.1.3.3). Catalysed by phosphoserine phosphatase: ASQ50_05220; phosphoserine / homoserine phosphotransferase: thrH.

Citrate cycle, first carbon oxidation, oxaloacetate => 2-oxoglutarate (module M00010, complete in this genome)
Step 1: Oxaloacetate + Acetyl-CoA => Citrate. Citrate + CoA <=> Acetyl-CoA + H2O + Oxaloacetate (R00351, EC 2.3.3.1, 2.3.3.5). Catalysed by citrate synthase: gltA (ASQ50_02260); 2-methylcitrate synthase: ASQ50_00165.
Step 2: Citrate => Isocitrate. Citrate <=> cis-Aconitate + H2O (R01325, EC 4.2.1.3). Catalysed by aconitate hydratase 2 / 2-methylisocitrate dehydratase: ASQ50_19575; aconitate hydratase A / 2-methylisocitrate dehydratase: ASQ50_12105. Then: Isocitrate <=> cis-Aconitate + H2O (R01900, EC 4.2.1.3). Catalysed by aconitate hydratase 2 / 2-methylisocitrate dehydratase: ASQ50_19575; aconitate hydratase A / 2-methylisocitrate dehydratase: ASQ50_12105. Alternatively: Citrate <=> Isocitrate (R01324, EC 4.2.1.3). Catalysed by aconitate hydratase 2 / 2-methylisocitrate dehydratase: ASQ50_19575; aconitate hydratase A / 2-methylisocitrate dehydratase: ASQ50_12105.
Step 3: Isocitrate => 2-Oxoglutarate. Isocitrate + NADP+ <=> Oxalosuccinate + NADPH + H+ (R01899, EC 1.1.1.42). Catalysed by isocitrate dehydrogenase: ASQ50_10355. Then: Oxalosuccinate <=> 2-Oxoglutarate + CO2 (R00268, EC 1.1.1.42). Catalysed by isocitrate dehydrogenase: ASQ50_10355. Alternatively: Isocitrate + NADP+ <=> 2-Oxoglutarate + CO2 + NADPH + H+ (R00267, EC 1.1.1.42). Catalysed by isocitrate dehydrogenase: ASQ50_10355.

Proline biosynthesis, glutamate => proline (module M00015, complete in this genome)
Step 1: L-Glutamate => L-Glutamyl 5-phosphate. ATP + L-Glutamate <=> ADP + L-Glutamyl 5-phosphate (R00239, EC 2.7.2.11). Catalysed by glutamate 5-kinase: ASQ50_15330.
Step 2: L-Glutamyl 5-phosphate => L-Glutamate 5-semialdehyde. L-Glutamate 5-semialdehyde + Orthophosphate + NADP+ <=> L-Glutamyl 5-phosphate + NADPH + H+ (R03313, EC 1.2.1.41). Catalysed by glutamate-5-semialdehyde dehydrogenase: ASQ50_15810.
Step 3: L-Glutamate 5-semialdehyde => (S)-1-Pyrroline-5-carboxylate. L-Glutamate 5-semialdehyde <=> (S)-1-Pyrroline-5-carboxylate + H2O (R03314). Non-enzymatic.
Step 4: (S)-1-Pyrroline-5-carboxylate => L-Proline. L-Proline + NADP+ <=> (S)-1-Pyrroline-5-carboxylate + NADPH + H+ (R01251, EC 1.5.1.2). Catalysed by pyrroline-5-carboxylate reductase: ASQ50_13905.

Arginine biosynthesis, ornithine => arginine (module M00844, complete in this genome)
Step 1: Carbamoyl phosphate + L-Ornithine => L-Citrulline. Carbamoyl phosphate + L-Ornithine <=> Orthophosphate + L-Citrulline (R01398, EC 2.1.3.3). Catalysed by ornithine carbamoyltransferase: ASQ50_16460.
Step 2: L-Citrulline + L-Aspartate => N-(L-Arginino)succinate. ATP + L-Citrulline + L-Aspartate <=> AMP + Diphosphate + N-(L-Arginino)succinate (R01954, EC 6.3.4.5). Catalysed by argininosuccinate synthase: ASQ50_04155.
Step 3: N-(L-Arginino)succinate => L-Arginine + Fumarate. N-(L-Arginino)succinate <=> Fumarate + L-Arginine (R01086, EC 4.3.2.1). Catalysed by argininosuccinate lyase: ASQ50_13660.

Methionine biosynthesis, aspartate => homoserine => methionine (module M00017, partly present)
Step 1: L-Aspartate => 4-Phospho-L-aspartate. Reaction R00480 (ASQ50_03255, ASQ50_10130), as in step 1 of module M00016.
Step 2: 4-Phospho-L-aspartate => L-Aspartate 4-semialdehyde. Reaction R02291 (ASQ50_00635), as in step 2 of module M00016.
Step 3: L-Aspartate 4-semialdehyde => L-Homoserine. Reaction R01773 (ASQ50_16530), as in step 3 of module M00018. Alternatively: Reaction R01775 (ASQ50_16530), as in step 3 of module M00018.
Step 4: L-Homoserine => O-Succinyl-L-homoserine. Succinyl-CoA + L-Homoserine <=> CoA + O-Succinyl-L-homoserine (R01777, EC 2.3.1.46). Catalysed by homoserine O-acetyltransferase/O-succinyltransferase: metX (ASQ50_13890).
Step 5: O-Succinyl-L-homoserine => L-Cystathionine. Reaction R03260. No gene is listed for this step.
Step 6: From the product of step 3: L-Homoserine => O-Phospho-L-homoserine. Reaction R01771 (thrH), as in step 4 of module M00018.
Step 7: O-Phospho-L-homoserine => L-Cystathionine. Reaction R13363. No gene is listed for this step.
Step 8: L-Cystathionine => L-Homocysteine. L-Cystathionine + H2O <=> L-Homocysteine + Ammonia + Pyruvate (R01286, EC 4.4.1.13). Catalysed by cysteine-S-conjugate beta-lyase: ASQ50_11395.
Step 9: L-Homocysteine => L-Methionine. 5-Methyltetrahydrofolate + L-Homocysteine <=> Tetrahydrofolate + L-Methionine (R00946, EC 2.1.1.13). Catalysed by 5-methyltetrahydrofolate--homocysteine methyltransferase: ASQ50_00815. Alternatively: 5-Methyltetrahydropteroyltri-L-glutamate + L-Homocysteine <=> Tetrahydropteroyltri-L-glutamate + L-Methionine (R04405, EC 2.1.1.14). Catalysed by 5-methyltetrahydropteroyltriglutamate--homocysteine methyltransferase: ASQ50_15095.

Arginine biosynthesis, glutamate => acetylcitrulline => arginine (module M00845, partly present)
Step 1: L-Glutamate => N-Acetyl-L-glutamate. Acetyl-CoA + L-Glutamate <=> CoA + N-Acetyl-L-glutamate (R00259, EC 2.3.1.1). Catalysed by glutamate N-acetyltransferase / amino-acid N-acetyltransferase: argJ (ASQ50_15685); amino-acid N-acetyltransferase: ASQ50_12660.
Step 2: N-Acetyl-L-glutamate => N-Acetyl-L-glutamate 5-phosphate. ATP + N-Acetyl-L-glutamate <=> ADP + N-Acetyl-L-glutamate 5-phosphate (R02649, EC 2.7.2.8). Catalysed by acetylglutamate kinase: ASQ50_12645.
Step 3: N-Acetyl-L-glutamate 5-phosphate => N-Acetyl-L-glutamate 5-semialdehyde. N-Acetyl-L-glutamate 5-semialdehyde + Orthophosphate + NADP+ <=> N-Acetyl-L-glutamate 5-phosphate + NADPH + H+ (R03443, EC 1.2.1.38). Catalysed by N-acetyl-gamma-glutamyl-phosphate reductase: ASQ50_14445.
Step 4: N-Acetyl-L-glutamate 5-semialdehyde => N-Acetylornithine. Reaction R02283. No gene is listed for this step.
Step 5: N-Acetylornithine + Carbamoyl phosphate => N-Acetyl-L-citrulline. Reaction R07245. No gene is listed for this step.
Step 6: N-Acetyl-L-citrulline => L-Citrulline. N-Acetyl-L-citrulline + H2O <=> Acetate + L-Citrulline (R09107, EC 3.5.1.16). Catalysed by acetylornithine deacetylase: ASQ50_12655.
Step 7: L-Citrulline + L-Aspartate => N-(L-Arginino)succinate. Reaction R01954 (ASQ50_04155), as in step 2 of module M00844.
Step 8: N-(L-Arginino)succinate => L-Arginine + Fumarate. Reaction R01086 (ASQ50_13660), as in step 3 of module M00844.

Ornithine biosynthesis, glutamate => ornithine (module M00028, partly present)
Step 1: L-Glutamate => N-Acetyl-L-glutamate. Reaction R00259 (argJ, ASQ50_12660), as in step 1 of module M00845.
Step 2: N-Acetyl-L-glutamate => N-Acetyl-L-glutamate 5-phosphate. Reaction R02649 (ASQ50_12645), as in step 2 of module M00845.
Step 3: N-Acetyl-L-glutamate 5-phosphate => N-Acetyl-L-glutamate 5-semialdehyde. Reaction R03443 (ASQ50_14445), as in step 3 of module M00845.
Step 4: N-Acetyl-L-glutamate 5-semialdehyde => N-Acetylornithine. Reaction R02283. No gene is listed for this step.
Step 5: N-Acetylornithine => L-Ornithine. N-Acetylornithine + H2O <=> Acetate + L-Ornithine (R00669, EC 3.5.1.16). Catalysed by acetylornithine deacetylase: ASQ50_12655. Alternatively: N-Acetylornithine + L-Glutamate <=> L-Ornithine + N-Acetyl-L-glutamate (R02282, EC 2.3.1.35). Catalysed by glutamate N-acetyltransferase / amino-acid N-acetyltransferase: argJ.

Isoleucine biosynthesis, pyruvate => 2-oxobutanoate (module M00535, partly present)
Step 1: Pyruvate => (R)-2-Methylmalate. Reaction R07399. No gene is listed for this step.
Step 2: (R)-2-Methylmalate => 2-Methylmaleate. (R)-2-Methylmalate <=> 2-Methylmaleate + H2O (R03896, EC 4.2.1.35). Catalysed by 3-isopropylmalate/(R)-2-methylmalate dehydratase large subunit: ASQ50_00620; 3-isopropylmalate/(R)-2-methylmalate dehydratase small subunit: ASQ50_00625.
Step 3: 2-Methylmaleate => D-erythro-3-Methylmalate. 2-Methylmaleate + H2O <=> D-erythro-3-Methylmalate (R03898, EC 4.2.1.35). Catalysed by 3-isopropylmalate/(R)-2-methylmalate dehydratase large subunit: ASQ50_00620; 3-isopropylmalate/(R)-2-methylmalate dehydratase small subunit: ASQ50_00625.
Step 4: D-erythro-3-Methylmalate => 2-Oxobutanoate. 2-Oxobutanoate + CO2 + NADH + H+ <=> D-erythro-3-Methylmalate + NAD+ (R00994, EC 1.1.1.85). Catalysed by 3-isopropylmalate dehydrogenase: ASQ50_00630.

Tyrosine biosynthesis, chorismate => arogenate => tyrosine (module M00040, partly present)
Step 1: Chorismate <=> Prephenate (R01715, EC 5.4.99.5). Catalysed by chorismate mutase / prephenate dehydratase: ASQ50_02965.
Step 2: Prephenate => L-Arogenate. Reaction R01731. No gene is listed for this step.
Step 3: L-Arogenate => L-Tyrosine. L-Arogenate + NAD+ <=> L-Tyrosine + CO2 + NADH + H+ (R00732, EC 1.3.1.43). Catalysed by cyclohexadieny/prephenate dehydrogenase / 3-phosphoshikimate 1-carboxyvinyltransferase: ASQ50_02955.

Formaldehyde assimilation, ribulose monophosphate pathway (module M00345, partly present)
Step 1: D-Ribulose 5-phosphate + Formaldehyde <=> D-arabino-Hex-3-ulose 6-phosphate. Reaction R05338. No gene is listed for this step.
Step 2: D-arabino-Hex-3-ulose 6-phosphate <=> D-Fructose 6-phosphate. Reaction R05339. No gene is listed for this step.
Step 3: D-Fructose 6-phosphate <=> D-Fructose 1,6-bisphosphate. ATP + D-Fructose 6-phosphate <=> ADP + D-Fructose 1,6-bisphosphate (R00756, EC 2.7.1.11). Catalysed by ATP-dependent phosphofructokinase / diphosphate-dependent phosphofructokinase: ASQ50_15885.
Step 4: D-Fructose 1,6-bisphosphate <=> D-Glyceraldehyde 3-phosphate. D-Fructose 1,6-bisphosphate <=> Glycerone phosphate + D-Glyceraldehyde 3-phosphate (R01068, EC 4.1.2.13). Catalysed by fructose-bisphosphate aldolase, class I: ASQ50_02775; fructose-bisphosphate aldolase, class II: ASQ50_06410.

Further reactions
L-Threonine => 2-Oxobutanoate. L-Threonine <=> 2-Oxobutanoate + Ammonia (R00996, EC 4.3.1.19). Catalysed by threonine dehydratase: ASQ50_08175.
L-Methionine => S-Adenosyl-L-methionine. Orthophosphate + Diphosphate + S-Adenosyl-L-methionine <=> ATP + L-Methionine + H2O (R00177, EC 2.5.1.6). Catalysed by S-adenosylmethionine synthetase: ASQ50_06435.
Prephenate => Phenylpyruvate. Prephenate <=> Phenylpyruvate + H2O + CO2 (R01373, EC 4.2.1.51). Catalysed by chorismate mutase / prephenate dehydratase: ASQ50_02965.
Phenylpyruvate => L-Phenylalanine. L-Phenylalanine + 2-Oxoglutarate <=> Phenylpyruvate + L-Glutamate (R00694, EC 2.6.1.1, 2.6.1.9). Catalysed by aspartate aminotransferase: ASQ50_02915, ASQ50_12905; histidinol-phosphate aminotransferase: ASQ50_02960, ASQ50_04790.
Prephenate => 3-(4-Hydroxyphenyl)pyruvate. Prephenate + NAD+ <=> 3-(4-Hydroxyphenyl)pyruvate + CO2 + NADH + H+ (R01728, EC 1.3.1.12). Catalysed by cyclohexadieny/prephenate dehydrogenase / 3-phosphoshikimate 1-carboxyvinyltransferase: ASQ50_02955.
3-(4-Hydroxyphenyl)pyruvate => L-Tyrosine. L-Tyrosine + 2-Oxoglutarate <=> 3-(4-Hydroxyphenyl)pyruvate + L-Glutamate (R00734, EC 2.6.1.1, 2.6.1.9). Catalysed by aspartate aminotransferase: ASQ50_02915, ASQ50_12905; histidinol-phosphate aminotransferase: ASQ50_02960, ASQ50_04790.
L-Arogenate => L-Phenylalanine. L-Arogenate <=> L-Phenylalanine + H2O + CO2 (R00691, EC 4.2.1.51). Catalysed by chorismate mutase / prephenate dehydratase: ASQ50_02965.
L-Serine => O-Acetyl-L-serine. L-Serine + Acetyl-CoA <=> O-Acetyl-L-serine + CoA (R00586, EC 2.3.1.30). Catalysed by serine O-acetyltransferase: ASQ50_02410.
D-Ribose 5-phosphate => 5-Phospho-alpha-D-ribose 1-diphosphate. ATP + D-Ribose 5-phosphate <=> AMP + 5-Phospho-alpha-D-ribose 1-diphosphate (R01049, EC 2.7.6.1). Catalysed by ribose-phosphate pyrophosphokinase: ASQ50_01650, ASQ50_16115.
L-Aspartate 4-semialdehyde => L-2,4-Diaminobutanoate. L-Glutamate + L-Aspartate 4-semialdehyde <=> 2-Oxoglutarate + L-2,4-Diaminobutanoate (R06977, EC 2.6.1.76). Catalysed by diaminobutyrate-2-oxoglutarate transaminase: ASQ50_10135.
3-Methyl-2-oxobutanoic acid => alpha-Isopropylmalate. alpha-Isopropylmalate + CoA <=> Acetyl-CoA + 3-Methyl-2-oxobutanoic acid + H2O (R01213, EC 2.3.3.13). Catalysed by 2-isopropylmalate synthase: ASQ50_15500, ASQ50_20180.
alpha-Isopropylmalate => (2R,3S)-3-Isopropylmalate. (2R,3S)-3-Isopropylmalate <=> alpha-Isopropylmalate (R10170, EC 4.2.1.33). Catalysed by 3-isopropylmalate/(R)-2-methylmalate dehydratase large subunit: ASQ50_00620; 3-isopropylmalate/(R)-2-methylmalate dehydratase small subunit: ASQ50_00625.
(2R,3S)-3-Isopropylmalate => 4-Methyl-2-oxopentanoate. (2R,3S)-3-Isopropylmalate + NAD+ <=> 4-Methyl-2-oxopentanoate + CO2 + NADH + H+ (R10052, EC 1.1.1.85). Catalysed by 3-isopropylmalate dehydrogenase: ASQ50_00630.
L-Aspartate <=> Oxaloacetate. L-Aspartate + 2-Oxoglutarate <=> Oxaloacetate + L-Glutamate (R00355, EC 2.6.1.1). Catalysed by aspartate aminotransferase: ASQ50_02915, ASQ50_12905.
L-Aspartate => L-Asparagine. ATP + L-Aspartate + L-Glutamine + H2O <=> AMP + Diphosphate + L-Asparagine + L-Glutamate (R00578, EC 6.3.5.4). Catalysed by asparagine synthase (glutamine-hydrolysing): ASQ50_00280.
L-Glutamate => L-Glutamine. ATP + L-Glutamate + Ammonia <=> ADP + Orthophosphate + L-Glutamine (R00253, EC 6.3.1.2). Catalysed by glutamine synthetase: glnA (ASQ50_14915).
L-Glutamine => L-Glutamate. 2 L-Glutamate + NADP+ <=> L-Glutamine + 2-Oxoglutarate + NADPH + H+ (R00114, EC 1.4.1.13). Catalysed by glutamate synthase (NADPH) large chain: gltB (ASQ50_15215); glutamate synthase (NADPH) small chain: ASQ50_15220.
Glycine <=> L-Serine. 5,10-Methylenetetrahydrofolate + Glycine + H2O <=> Tetrahydrofolate + L-Serine (R00945, EC 2.1.2.1). Catalysed by glycine hydroxymethyltransferase: glyA (ASQ50_15245).
L-Serine => Pyruvate. L-Serine <=> Pyruvate + Ammonia (R00220, EC 4.3.1.19). Catalysed by threonine dehydratase: ASQ50_08175.
2-Oxoglutarate <=> L-Glutamate. L-Alanine + 2-Oxoglutarate <=> Pyruvate + L-Glutamate (R00258, EC 2.6.1.2). Catalysed by alanine-synthesizing transaminase: ASQ50_19975.
(S)-1-Pyrroline-5-carboxylate => L-Proline. L-Proline + NAD+ <=> (S)-1-Pyrroline-5-carboxylate + NADH + H+ (R01248, EC 1.5.1.2). Catalysed by pyrroline-5-carboxylate reductase: ASQ50_13905.
O-Acetyl-L-serine => S-Sulfo-L-cysteine. O-Acetyl-L-serine + Thiosulfate <=> S-Sulfo-L-cysteine + Acetate (R03132, EC 2.5.1.144). Catalysed by S-sulfo-L-cysteine synthase (O-acetyl-L-serine-dependent): ASQ50_16655.
L-Histidinol => L-Histidine. L-Histidinol + 2 NAD+ + H2O <=> L-Histidine + 2 NADH + 2 H+ (R01158, EC 1.1.1.23). Catalysed by histidinol dehydrogenase: ASQ50_04795.
L-Leucine <=> 4-Methyl-2-oxopentanoate. L-Leucine + 2-Oxoglutarate <=> 4-Methyl-2-oxopentanoate + L-Glutamate (R01090, EC 2.6.1.42). Catalysed by branched-chain amino acid aminotransferase: ASQ50_14975.

Modules complete in this genome
Valine/isoleucine biosynthesis, pyruvate => valine / 2-oxobutanoate => isoleucine (M00019)
Serine biosynthesis, glycerate-3P => serine (M00020)
Shikimate pathway, phosphoenolpyruvate + erythrose-4P => chorismate (M00022)
Tryptophan biosynthesis, chorismate => tryptophan (M00023)
Histidine biosynthesis, PRPP => histidine (M00026)
Ectoine biosynthesis, aspartate => ectoine (M00033)
Citrate cycle, first carbon oxidation, oxaloacetate => 2-oxoglutarate (M00010)
Glycolysis, core module involving three-carbon compounds (M00002)
PRPP biosynthesis, ribose-5P => PRPP (M00005)
Pentose phosphate pathway, non-oxidative phase, fructose-6P => ribose-5P (M00007)
Proline biosynthesis, glutamate => proline (M00015)
Lysine biosynthesis, succinyl-DAP pathway, aspartate => lysine (M00016)
Threonine biosynthesis, aspartate => homoserine => threonine (M00018)
Isoleucine biosynthesis, threonine => 2-oxobutanoate => isoleucine (M00570)
Leucine biosynthesis, 2-oxoisovalerate => 2-oxoisocaproate (M00432)
Arginine biosynthesis, ornithine => arginine (M00844)
